Naphthalene degradation in Lactobacillus crispatus
Subsystem of Lactobacillus crispatus MV-1A-US (Tjmoutinho/Lactobacillus), a genome-scale metabolic model of Lactobacillus crispatus. It holds 7 reactions and 5 genes.
The model file names no subsystems; reactions are grouped by the subsystem or pathway that their identifiers have in BiGG, VMH, KEGG or MetaCyc, so a group may be only a fragment of its pathway.

1. rxn04723 (rxn04723_c), EC 1.2.1.-
   H2O + NAD + 3-Methylsalicylaldehyde <=> NADH + 2 H+ + 3-Methylsalicylate  (cytosol)
   Genes: 575596_._3_._peg_._327

2. (2-naphthyl)methanol:NAD+ oxidoreductase (rxn04736_c), EC 1.1.1.1
   NAD + (2-Naphthyl)methanol <=> NADH + H+ + 2-Naphthaldehyde  (cytosol)
   Genes: 575596_._3_._peg_._2030 or 575596_._3_._peg_._2031 or 575596_._3_._peg_._257 or 575596_._3_._peg_._275

3. rxn04737 (rxn04737_c), EC 1.2.1.-
   H2O + NAD + 2-Naphthaldehyde <=> NADH + 2 H+ + 2-Naphthoic acid  (cytosol)
   Genes: 575596_._3_._peg_._327

4. salicylaldehyde:NAD+ oxidoreductase (rxn02107_c), EC 1.2.1.-, 1.2.1.65
   H2O + NAD + Salicylaldehyde <=> NADH + 2 H+ + SALC  (cytosol)
   Genes: 575596_._3_._peg_._327

5. 1-hydroxymethylnaphthalene:NAD+ oxidoreductase (rxn04726_c), EC 1.1.1.1
   NAD + 1-Naphthalenemethanol <=> NADH + H+ + 1-Naphthaldehyde  (cytosol)
   Genes: 575596_._3_._peg_._2030 or 575596_._3_._peg_._2031 or 575596_._3_._peg_._257 or 575596_._3_._peg_._275

6. rxn04727 (rxn04727_c), EC 1.2.1.-
   H2O + NAD + 1-Naphthaldehyde <=> NADH + 2 H+ + 1-Naphthoic acid  (cytosol)
   Genes: 575596_._3_._peg_._327

7. rxn04744 (rxn04744_c), EC 1.2.1.-
   H2O + NAD + 4-Hydroxymethylsalicylaldehyde <=> NADH + 2 H+ + 4-Hydroxymethylsalicylate  (cytosol)
   Genes: 575596_._3_._peg_._327

Genes: 575596_._3_._peg_._327, 575596_._3_._peg_._2030, 575596_._3_._peg_._2031, 575596_._3_._peg_._257, 575596_._3_._peg_._275